Sulfur metabolism in Toxoplasma gondii ME49
Subsystem of model_Tgondii_diamond (BioSystemsUM/merlinv4_paper), a genome-scale metabolic model of Toxoplasma gondii ME49. It holds 6 reactions and 7 genes.

reaction | equation | compartment | EC | gene rule | PMID
L-Homocysteine + H2O <=> Hydrogen sulfide + Ammonia + 2-Oxobutanoate | H2O + L-Homocysteine ⇌ 2-Oxobutanoate + Ammonia + Hydrogen sulfide | inside | 4.4.1.2 | TGME49_312930 | -
O-Acetyl-L-serine + Hydrogen sulfide <=> L-Cysteine + Acetate | Hydrogen sulfide + O-Acetyl-L-serine ⇌ Acetate + L-Cysteine | inside | 2.5.1.65, 2.5.1.47 | TGME49_259180 or TGME49_312930 or TGME49_278910 | -
3'-Phosphoadenylyl sulfate + H2O <=> Adenylyl sulfate + Orthophosphate | H2O + 3'-Phosphoadenylyl sulfate ⇌ Orthophosphate + Adenylyl sulfate | inside | 3.1.3.7 | TGME49_223672 | -
ATP + Sulfate <=> Diphosphate + Adenylyl sulfate | ATP + Sulfate ⇌ Diphosphate + Adenylyl sulfate | inside | 2.7.7.4 | TGME49_282230 | -
Thiosulfate + Cyanide ion <=> Sulfite + Thiocyanate | Thiosulfate + Cyanide ion ⇌ Sulfite + Thiocyanate | inside | 2.8.1.1 | TGME49_314422 | -
Sulfite + Oxygen + H2O <=> Sulfate + Hydrogen peroxide | H2O + Oxygen + Sulfite ⇌ Sulfate + Hydrogen peroxide | inside | 1.8.3.1 | TGME49_295720 | -

Genes: TGME49_312930, TGME49_295720, TGME49_223672, TGME49_314422, TGME49_259180, TGME49_278910, TGME49_282230